Biosynthesis of amino acids - Mammaliicoccus stepanovicii
KEGG pathway sste01230
Organism: Mammaliicoccus stepanovicii (Prokaryotes > Bacteria > Bacilli > Mammaliicoccus)
Projected from a reference pathway through KEGG orthologs, so not all of it need apply to this organism.
Class: Pathway map

[Valine/isoleucine biosynthesis, pyruvate => valine / 2-oxobutanoate => isoleucine (module M00019, complete in this genome)]
1) Pyruvate => (S)-2-Acetolactate. (S)-2-Acetolactate + CO2 <=> 2 Pyruvate (R00226, EC 2.2.1.6). Catalysed by acetolactate synthase I/II/III large subunit: ilvB (SAMEA4384403_0701); acetolactate synthase I/III small subunit: ilvH (SAMEA4384403_0700).
2) (S)-2-Acetolactate <=> 3-Hydroxy-3-methyl-2-oxobutanoic acid (R05071, EC 1.1.1.86). Catalysed by ketol-acid reductoisomerase: ilvC (SAMEA4384403_0699).
3) 3-Hydroxy-3-methyl-2-oxobutanoic acid => (R)-2,3-Dihydroxy-3-methylbutanoate. (R)-2,3-Dihydroxy-3-methylbutanoate + NADP+ <=> 3-Hydroxy-3-methyl-2-oxobutanoic acid + NADPH + H+ (R04440, EC 1.1.1.86). Catalysed by ketol-acid reductoisomerase: ilvC.
- Alternative to steps 2-3: (S)-2-Acetolactate => (R)-2,3-Dihydroxy-3-methylbutanoate. (R)-2,3-Dihydroxy-3-methylbutanoate + NADP+ <=> (S)-2-Acetolactate + NADPH + H+ (R04439, EC 1.1.1.86). Catalysed by ketol-acid reductoisomerase: ilvC.
4) (R)-2,3-Dihydroxy-3-methylbutanoate => 3-Methyl-2-oxobutanoic acid. (R)-2,3-Dihydroxy-3-methylbutanoate <=> 3-Methyl-2-oxobutanoic acid + H2O (R04441, EC 4.2.1.9). Catalysed by dihydroxy-acid dehydratase: ilvD (SAMEA4384403_0702).
5) 3-Methyl-2-oxobutanoic acid <=> L-Valine. L-Valine + 2-Oxoglutarate <=> 3-Methyl-2-oxobutanoic acid + L-Glutamate (R01214, EC 2.6.1.42). Catalysed by branched-chain amino acid aminotransferase: ilvE (SAMEA4384403_2302).
6) New starting compound: 2-Oxobutanoate => (S)-2-Aceto-2-hydroxybutanoate. Pyruvate + 2-Oxobutanoate <=> (S)-2-Aceto-2-hydroxybutanoate + CO2 (R08648, EC 2.2.1.6). Catalysed by acetolactate synthase I/II/III large subunit: ilvB; acetolactate synthase I/III small subunit: ilvH.
7) (S)-2-Aceto-2-hydroxybutanoate <=> (R)-3-Hydroxy-3-methyl-2-oxopentanoate (R05069, EC 1.1.1.86). Catalysed by ketol-acid reductoisomerase: ilvC.
8) (R)-3-Hydroxy-3-methyl-2-oxopentanoate => (R)-2,3-Dihydroxy-3-methylpentanoate. (R)-2,3-Dihydroxy-3-methylpentanoate + NADP+ <=> (R)-3-Hydroxy-3-methyl-2-oxopentanoate + NADPH + H+ (R05068, EC 1.1.1.86). Catalysed by ketol-acid reductoisomerase: ilvC.
9) (R)-2,3-Dihydroxy-3-methylpentanoate => (S)-3-Methyl-2-oxopentanoic acid. (R)-2,3-Dihydroxy-3-methylpentanoate <=> (S)-3-Methyl-2-oxopentanoic acid + H2O (R05070, EC 4.2.1.9). Catalysed by dihydroxy-acid dehydratase: ilvD.
10) (S)-3-Methyl-2-oxopentanoic acid <=> L-Isoleucine. L-Isoleucine + 2-Oxoglutarate <=> (S)-3-Methyl-2-oxopentanoic acid + L-Glutamate (R02199, EC 2.6.1.42). Catalysed by branched-chain amino acid aminotransferase: ilvE.

[Methionine biosynthesis, aspartate => homoserine => methionine (module M00017, complete in this genome)]
1) L-Aspartate => 4-Phospho-L-aspartate. ATP + L-Aspartate <=> ADP + 4-Phospho-L-aspartate (R00480, EC 2.7.2.4). Catalysed by aspartate kinase: lysC (SAMEA4384403_1383), thrA (SAMEA4384403_1463).
2) 4-Phospho-L-aspartate => L-Aspartate 4-semialdehyde. L-Aspartate 4-semialdehyde + Orthophosphate + NADP+ <=> 4-Phospho-L-aspartate + NADPH + H+ (R02291, EC 1.2.1.11). Catalysed by aspartate-semialdehyde dehydrogenase: asd (SAMEA4384403_1382).
3) L-Aspartate 4-semialdehyde => L-Homoserine. L-Homoserine + NAD+ <=> L-Aspartate 4-semialdehyde + NADH + H+ (R01773, EC 1.1.1.3). Catalysed by homoserine dehydrogenase: hom (SAMEA4384403_1462). Alternatively: L-Homoserine + NADP+ <=> L-Aspartate 4-semialdehyde + NADPH + H+ (R01775, EC 1.1.1.3). Catalysed by homoserine dehydrogenase: hom.
4) L-Homoserine => O-Succinyl-L-homoserine. Succinyl-CoA + L-Homoserine <=> CoA + O-Succinyl-L-homoserine (R01777, EC 2.3.1.46). Catalysed by homoserine O-acetyltransferase/O-succinyltransferase: metX (SAMEA4384403_0024).
5) O-Succinyl-L-homoserine => L-Cystathionine. O-Succinyl-L-homoserine + L-Cysteine <=> L-Cystathionine + Succinate (R03260, EC 2.5.1.48). Catalysed by cystathionine gamma-synthase: metI_2 (SAMEA4384403_2479).
6) From the product of step 3: L-Homoserine => O-Phospho-L-homoserine. ATP + L-Homoserine <=> ADP + O-Phospho-L-homoserine (R01771, EC 2.7.1.39). Catalysed by homoserine kinase: thrB (SAMEA4384403_1460).
7) O-Phospho-L-homoserine => L-Cystathionine. Reaction R13363. No gene is listed for this step.
8) L-Cystathionine => L-Homocysteine. L-Cystathionine + H2O <=> L-Homocysteine + Ammonia + Pyruvate (R01286, EC 4.4.1.13). Catalysed by cysteine-S-conjugate beta-lyase: metC (SAMEA4384403_2480); cysteine-S-conjugate beta-lyase: malY (SAMEA4384403_0991).
9) L-Homocysteine => L-Methionine. 5-Methyltetrahydrofolate + L-Homocysteine <=> Tetrahydrofolate + L-Methionine (R00946, EC 2.1.1.13). Catalysed by methionine synthase / methylenetetrahydrofolate reductase (NADH): metH (SAMEA4384403_2481). Alternatively: 5-Methyltetrahydropteroyltri-L-glutamate + L-Homocysteine <=> Tetrahydropteroyltri-L-glutamate + L-Methionine (R04405, EC 2.1.1.14). Catalysed by 5-methyltetrahydropteroyltriglutamate--homocysteine methyltransferase: metE (SAMEA4384403_2482).

[Shikimate pathway, phosphoenolpyruvate + erythrose-4P => chorismate (module M00022, complete in this genome)]
1) Phosphoenolpyruvate + D-Erythrose 4-phosphate => 2-Dehydro-3-deoxy-D-arabino-heptonate 7-phosphate. Phosphoenolpyruvate + D-Erythrose 4-phosphate + H2O <=> 2-Dehydro-3-deoxy-D-arabino-heptonate 7-phosphate + Orthophosphate (R01826, EC 2.5.1.54). Catalysed by 3-deoxy-7-phosphoheptulonate synthase / chorismate mutase: aroA_1 (SAMEA4384403_1005).
2) 2-Dehydro-3-deoxy-D-arabino-heptonate 7-phosphate => 3-Dehydroquinate. 2-Dehydro-3-deoxy-D-arabino-heptonate 7-phosphate <=> 3-Dehydroquinate + Orthophosphate (R03083, EC 4.2.3.4). Catalysed by 3-dehydroquinate synthase: aroB (SAMEA4384403_1311).
3) 3-Dehydroquinate => 3-Dehydroshikimate. 3-Dehydroquinate <=> 3-Dehydroshikimate + H2O (R03084, EC 4.2.1.10). Catalysed by 3-dehydroquinate dehydratase I: aroD (SAMEA4384403_1969).
4) 3-Dehydroshikimate => Shikimate. Shikimate + NADP+ <=> 3-Dehydroshikimate + NADPH + H+ (R02413, EC 1.1.1.25). Catalysed by shikimate dehydrogenase: aroE_1 (SAMEA4384403_1164).
5) Shikimate => Shikimate 3-phosphate. ATP + Shikimate <=> ADP + Shikimate 3-phosphate (R02412, EC 2.7.1.71). Catalysed by shikimate kinase: aroE_2 (SAMEA4384403_1236).
6) Shikimate 3-phosphate => 5-O-(1-Carboxyvinyl)-3-phosphoshikimate. Phosphoenolpyruvate + Shikimate 3-phosphate <=> Orthophosphate + 5-O-(1-Carboxyvinyl)-3-phosphoshikimate (R03460, EC 2.5.1.19). Catalysed by 3-phosphoshikimate 1-carboxyvinyltransferase: aroA_2 (SAMEA4384403_2033).
7) 5-O-(1-Carboxyvinyl)-3-phosphoshikimate => Chorismate. 5-O-(1-Carboxyvinyl)-3-phosphoshikimate <=> Chorismate + Orthophosphate (R01714, EC 4.2.3.5). Catalysed by chorismate synthase: aroC (SAMEA4384403_1310).

[Glycolysis, core module involving three-carbon compounds (module M00002, complete in this genome)]
1) Glycerone phosphate <=> D-Glyceraldehyde 3-phosphate. D-Glyceraldehyde 3-phosphate <=> Glycerone phosphate (R01015, EC 5.3.1.1). Catalysed by triosephosphate isomerase (TIM): tpiA (SAMEA4384403_2036).
2) D-Glyceraldehyde 3-phosphate <=> 3-Phospho-D-glyceroyl phosphate. D-Glyceraldehyde 3-phosphate + Orthophosphate + NAD+ <=> 3-Phospho-D-glyceroyl phosphate + NADH + H+ (R01061, EC 1.2.1.12, 1.2.1.59). Catalysed by glyceraldehyde 3-phosphate dehydrogenase (phosphorylating): gapA (SAMEA4384403_2038); glyceraldehyde-3-phosphate dehydrogenase (NAD(P)+) (phosphorylating): gapB (SAMEA4384403_1065). Alternatively: D-Glyceraldehyde 3-phosphate + Orthophosphate + NADP+ <=> 3-Phospho-D-glyceroyl phosphate + NADPH + H+ (R01063, EC 1.2.1.59). Catalysed by glyceraldehyde-3-phosphate dehydrogenase (NAD(P)+) (phosphorylating): gapB.
3) 3-Phospho-D-glyceroyl phosphate <=> 3-Phospho-D-glycerate. ATP + 3-Phospho-D-glycerate <=> ADP + 3-Phospho-D-glyceroyl phosphate (R01512, EC 2.7.2.3). Catalysed by phosphoglycerate kinase: pgk (SAMEA4384403_2037).
4) 3-Phospho-D-glycerate <=> 2-Phospho-D-glycerate. 2-Phospho-D-glycerate <=> 3-Phospho-D-glycerate (R01518, EC 5.4.2.11, 5.4.2.12). Catalysed by 2,3-bisphosphoglycerate-dependent phosphoglycerate mutase: pgm_1 (SAMEA4384403_0291); 2,3-bisphosphoglycerate-independent phosphoglycerate mutase: pgm_2 (SAMEA4384403_2035).
5) 2-Phospho-D-glycerate <=> Phosphoenolpyruvate. 2-Phospho-D-glycerate <=> Phosphoenolpyruvate + H2O (R00658, EC 4.2.1.11). Catalysed by enolase 1/2/3: eno (SAMEA4384403_2034).
6) Phosphoenolpyruvate => Pyruvate. ATP + Pyruvate <=> ADP + Phosphoenolpyruvate (R00200, EC 2.7.1.40). Catalysed by pyruvate kinase: pyk (SAMEA4384403_1055).

[Tryptophan biosynthesis, chorismate => tryptophan (module M00023, complete in this genome)]
1) Chorismate => Anthranilate. Chorismate + Ammonia <=> Anthranilate + Pyruvate + H2O (R00985, EC 4.1.3.27). Catalysed by anthranilate synthase component I: trpE (SAMEA4384403_1403); anthranilate synthase component II: pabA_1 (SAMEA4384403_1402). Alternatively: Chorismate + L-Glutamine <=> Anthranilate + Pyruvate + L-Glutamate (R00986, EC 4.1.3.27). Catalysed by anthranilate synthase component I: trpE; anthranilate synthase component II: pabA_1.
2) Anthranilate => N-(5-Phospho-D-ribosyl)anthranilate. N-(5-Phospho-D-ribosyl)anthranilate + Diphosphate <=> Anthranilate + 5-Phospho-alpha-D-ribose 1-diphosphate (R01073, EC 2.4.2.18). Catalysed by anthranilate phosphoribosyltransferase: trpD (SAMEA4384403_1401).
3) N-(5-Phospho-D-ribosyl)anthranilate <=> 1-(2-Carboxyphenylamino)-1-deoxy-D-ribulose 5-phosphate (R03509, EC 5.3.1.24). Catalysed by phosphoribosylanthranilate isomerase: trpF (SAMEA4384403_1399).
4) 1-(2-Carboxyphenylamino)-1-deoxy-D-ribulose 5-phosphate => Indoleglycerol phosphate. 1-(2-Carboxyphenylamino)-1-deoxy-D-ribulose 5-phosphate <=> Indoleglycerol phosphate + CO2 + H2O (R03508, EC 4.1.1.48). Catalysed by indole-3-glycerol phosphate synthase: trpC (SAMEA4384403_1400).
5) Indoleglycerol phosphate => L-Tryptophan. L-Serine + Indoleglycerol phosphate <=> L-Tryptophan + D-Glyceraldehyde 3-phosphate + H2O (R02722, EC 4.2.1.20). Catalysed by tryptophan synthase alpha chain: trpA (SAMEA4384403_1397); tryptophan synthase beta chain: trpB (SAMEA4384403_1398).

[Pentose phosphate pathway, non-oxidative phase, fructose-6P => ribose-5P (module M00007, complete in this genome)]
1) D-Fructose 6-phosphate + D-Glyceraldehyde 3-phosphate <=> D-Erythrose 4-phosphate + D-Xylulose 5-phosphate (R01067, EC 2.2.1.1). Catalysed by transketolase: tkt (SAMEA4384403_1449).
2) D-Erythrose 4-phosphate + D-Fructose 6-phosphate <=> Sedoheptulose 7-phosphate + D-Glyceraldehyde 3-phosphate. Sedoheptulose 7-phosphate + D-Glyceraldehyde 3-phosphate <=> D-Erythrose 4-phosphate + D-Fructose 6-phosphate (R08575, EC 2.2.1.2). Catalysed by transaldolase: tal (SAMEA4384403_0947).
3) Sedoheptulose 7-phosphate + D-Glyceraldehyde 3-phosphate <=> D-Ribose 5-phosphate + D-Xylulose 5-phosphate (R01641, EC 2.2.1.1). Catalysed by transketolase: tkt.
4) D-Xylulose 5-phosphate <=> D-Ribulose 5-phosphate. D-Ribulose 5-phosphate <=> D-Xylulose 5-phosphate (R01529, EC 5.1.3.1). Catalysed by ribulose-phosphate 3-epimerase: rpe (SAMEA4384403_1595).
5) D-Ribulose 5-phosphate <=> D-Ribose 5-phosphate. D-Ribose 5-phosphate <=> D-Ribulose 5-phosphate (R01056, EC 5.3.1.6). Catalysed by ribose 5-phosphate isomerase A: rpiA (SAMEA4384403_2222); ribose 5-phosphate isomerase B: rpiB_1 (SAMEA4384403_0640), rpiB_2 (SAMEA4384403_1609).

[Citrate cycle, first carbon oxidation, oxaloacetate => 2-oxoglutarate (module M00010, complete in this genome)]
1) Oxaloacetate + Acetyl-CoA => Citrate. Citrate + CoA <=> Acetyl-CoA + H2O + Oxaloacetate (R00351, EC 2.3.3.1, 2.3.3.5). Catalysed by citrate synthase: gltA (SAMEA4384403_1057).
2) Citrate => Isocitrate. Citrate <=> cis-Aconitate + H2O (R01325, EC 4.2.1.3). Catalysed by aconitate hydratase: citB (SAMEA4384403_1438). Then: Isocitrate <=> cis-Aconitate + H2O (R01900, EC 4.2.1.3). Catalysed by aconitate hydratase: citB. Alternatively: Citrate <=> Isocitrate (R01324, EC 4.2.1.3). Catalysed by aconitate hydratase: citB.
3) Isocitrate => 2-Oxoglutarate. Isocitrate + NADP+ <=> Oxalosuccinate + NADPH + H+ (R01899, EC 1.1.1.42). Catalysed by isocitrate dehydrogenase: citC (SAMEA4384403_1058). Then: Oxalosuccinate <=> 2-Oxoglutarate + CO2 (R00268, EC 1.1.1.42). Catalysed by isocitrate dehydrogenase: citC. Alternatively: Isocitrate + NADP+ <=> 2-Oxoglutarate + CO2 + NADPH + H+ (R00267, EC 1.1.1.42). Catalysed by isocitrate dehydrogenase: citC.

[Arginine biosynthesis, ornithine => arginine (module M00844, complete in this genome)]
1) Carbamoyl phosphate + L-Ornithine => L-Citrulline. Carbamoyl phosphate + L-Ornithine <=> Orthophosphate + L-Citrulline (R01398, EC 2.1.3.3). Catalysed by ornithine carbamoyltransferase: arcB (SAMEA4384403_0338).
2) L-Citrulline + L-Aspartate => N-(L-Arginino)succinate. ATP + L-Citrulline + L-Aspartate <=> AMP + Diphosphate + N-(L-Arginino)succinate (R01954, EC 6.3.4.5). Catalysed by argininosuccinate synthase: argG (SAMEA4384403_1899).
3) N-(L-Arginino)succinate => L-Arginine + Fumarate. N-(L-Arginino)succinate <=> Fumarate + L-Arginine (R01086, EC 4.3.2.1). Catalysed by argininosuccinate lyase: argH (SAMEA4384403_1900).

[Cysteine biosynthesis, serine => cysteine (module M00021, complete in this genome)]
1) L-Serine => O-Acetyl-L-serine. L-Serine + Acetyl-CoA <=> O-Acetyl-L-serine + CoA (R00586, EC 2.3.1.30). Catalysed by serine O-acetyltransferase: cysE (SAMEA4384403_2328).
2) O-Acetyl-L-serine + Hydrogen sulfide => L-Cysteine. O-Acetyl-L-serine + Hydrogen sulfide <=> L-Cysteine + Acetate (R00897, EC 2.5.1.47). Catalysed by cysteine synthase: cysK (SAMEA4384403_2364).

[Lysine biosynthesis, acetyl-DAP pathway, aspartate => lysine (module M00525, partly present)]
1) L-Aspartate => 4-Phospho-L-aspartate. Reaction R00480 (lysC, thrA), as in step 1 of module M00017.
2) 4-Phospho-L-aspartate => L-Aspartate 4-semialdehyde. Reaction R02291 (asd), as in step 2 of module M00017.
3) L-Aspartate 4-semialdehyde => (2S,4S)-4-Hydroxy-2,3,4,5-tetrahydrodipicolinate. L-Aspartate 4-semialdehyde + Pyruvate <=> (2S,4S)-4-Hydroxy-2,3,4,5-tetrahydrodipicolinate + H2O (R10147, EC 4.3.3.7). Catalysed by 4-hydroxy-tetrahydrodipicolinate synthase: dapA (SAMEA4384403_1381).
4) (2S,4S)-4-Hydroxy-2,3,4,5-tetrahydrodipicolinate => 2,3,4,5-Tetrahydrodipicolinate. 2,3,4,5-Tetrahydrodipicolinate + NAD+ + H2O <=> (2S,4S)-4-Hydroxy-2,3,4,5-tetrahydrodipicolinate + NADH + H+ (R04198, EC 1.17.1.8). Catalysed by 4-hydroxy-tetrahydrodipicolinate reductase: dapB (SAMEA4384403_1380). Alternatively: 2,3,4,5-Tetrahydrodipicolinate + NADP+ + H2O <=> (2S,4S)-4-Hydroxy-2,3,4,5-tetrahydrodipicolinate + NADPH + H+ (R04199, EC 1.17.1.8). Catalysed by 4-hydroxy-tetrahydrodipicolinate reductase: dapB.
5) 2,3,4,5-Tetrahydrodipicolinate => N-Acetyl-L-2-amino-6-oxopimelate. 2,3,4,5-Tetrahydrodipicolinate + Acetyl-CoA + H2O <=> N-Acetyl-L-2-amino-6-oxopimelate + CoA (R04364, EC 2.3.1.89). Catalysed by tetrahydrodipicolinate N-acetyltransferase: dapD (SAMEA4384403_1379).
6) N-Acetyl-L-2-amino-6-oxopimelate => N6-Acetyl-LL-2,6-diaminoheptanedioate. N6-Acetyl-LL-2,6-diaminoheptanedioate + 2-Oxoglutarate <=> N-Acetyl-L-2-amino-6-oxopimelate + L-Glutamate (R04467, EC 2.6.1.-). Catalysed by aminotransferase: patA (SAMEA4384403_1815).
7) N6-Acetyl-LL-2,6-diaminoheptanedioate => LL-2,6-Diaminoheptanedioate. Reaction R02733. No gene is listed for this step.
8) LL-2,6-Diaminoheptanedioate => meso-2,6-Diaminoheptanedioate. Reaction R02735. No gene is listed for this step.
9) meso-2,6-Diaminoheptanedioate => L-Lysine. meso-2,6-Diaminoheptanedioate <=> L-Lysine + CO2 (R00451, EC 4.1.1.20). Catalysed by diaminopimelate decarboxylase: lysA_2 (SAMEA4384403_1376).

[Histidine biosynthesis, PRPP => histidine (module M00026, partly present)]
1) 5-Phospho-alpha-D-ribose 1-diphosphate => 1-(5-Phospho-D-ribosyl)-ATP. 1-(5-Phospho-D-ribosyl)-ATP + Diphosphate <=> ATP + 5-Phospho-alpha-D-ribose 1-diphosphate (R01071, EC 2.4.2.17). Catalysed by ATP phosphoribosyltransferase: hisG (SAMEA4384403_0777).
2) 1-(5-Phospho-D-ribosyl)-ATP => Phosphoribosyl-AMP. 1-(5-Phospho-D-ribosyl)-ATP + H2O <=> Phosphoribosyl-AMP + Diphosphate (R04035, EC 3.6.1.31). Catalysed by phosphoribosyl-AMP cyclohydrolase / phosphoribosyl-ATP pyrophosphohydrolase: hisIE (SAMEA4384403_0770).
3) Phosphoribosyl-AMP => 5-(5-Phospho-D-ribosylaminoformimino)-1-(5-phosphoribosyl)-imidazole-4-carboxamide. Phosphoribosyl-AMP + H2O <=> 5-(5-Phospho-D-ribosylaminoformimino)-1-(5-phosphoribosyl)-imidazole-4-carboxamide (R04037, EC 3.5.4.19). Catalysed by phosphoribosyl-AMP cyclohydrolase / phosphoribosyl-ATP pyrophosphohydrolase: hisIE.
4) 5-(5-Phospho-D-ribosylaminoformimino)-1-(5-phosphoribosyl)-imidazole-4-carboxamide <=> N-(5'-Phospho-D-1'-ribulosylformimino)-5-amino-1-(5''-phospho-D-ribosyl)-4-imidazolecarboxamide (R04640, EC 5.3.1.16). Catalysed by phosphoribosylformimino-5-aminoimidazole carboxamide ribotide isomerase: hisA (SAMEA4384403_0772).
5) N-(5'-Phospho-D-1'-ribulosylformimino)-5-amino-1-(5''-phospho-D-ribosyl)-4-imidazolecarboxamide => D-erythro-1-(Imidazol-4-yl)glycerol 3-phosphate. N-(5'-Phospho-D-1'-ribulosylformimino)-5-amino-1-(5''-phospho-D-ribosyl)-4-imidazolecarboxamide + L-Glutamine <=> D-erythro-1-(Imidazol-4-yl)glycerol 3-phosphate + 1-(5'-Phosphoribosyl)-5-amino-4-imidazolecarboxamide + L-Glutamate (R04558, EC 4.3.2.10). Catalysed by imidazole glycerol-phosphate synthase subunit HisF: hisF (SAMEA4384403_0771); imidazole glycerol-phosphate synthase subunit HisH: hisH (SAMEA4384403_0773).
6) D-erythro-1-(Imidazol-4-yl)glycerol 3-phosphate => 3-(Imidazol-4-yl)-2-oxopropyl phosphate. D-erythro-1-(Imidazol-4-yl)glycerol 3-phosphate <=> 3-(Imidazol-4-yl)-2-oxopropyl phosphate + H2O (R03457, EC 4.2.1.19). Catalysed by imidazoleglycerol-phosphate dehydratase: hisB (SAMEA4384403_0774).
7) 3-(Imidazol-4-yl)-2-oxopropyl phosphate => L-Histidinol phosphate. L-Histidinol phosphate + 2-Oxoglutarate <=> 3-(Imidazol-4-yl)-2-oxopropyl phosphate + L-Glutamate (R03243, EC 2.6.1.9). Catalysed by histidinol-phosphate aminotransferase: hisC_1 (SAMEA4384403_0775), hisC_2 (SAMEA4384403_2092).
8) L-Histidinol phosphate => L-Histidinol. Reaction R03013. No gene is listed for this step.
9) L-Histidinol => L-Histidinal. L-Histidinol + NAD+ <=> L-Histidinal + NADH + H+ (R03012, EC 1.1.1.23). Catalysed by histidinol dehydrogenase: hisD (SAMEA4384403_0776).
10) L-Histidinal => L-Histidine. L-Histidinal + H2O + NAD+ <=> L-Histidine + NADH + H+ (R01163, EC 1.1.1.23). Catalysed by histidinol dehydrogenase: hisD.

[Cysteine biosynthesis, methionine => cysteine (module M00609, partly present)]
1) L-Methionine => S-Adenosyl-L-methionine. Orthophosphate + Diphosphate + S-Adenosyl-L-methionine <=> ATP + L-Methionine + H2O (R00177, EC 2.5.1.6). Catalysed by S-adenosylmethionine synthetase: metK (SAMEA4384403_0939).
2) S-Adenosyl-L-methionine => S-Adenosyl-L-homocysteine. Reaction R10404. No gene is listed for this step.
3) S-Adenosyl-L-homocysteine => S-Ribosyl-L-homocysteine. S-Adenosyl-L-homocysteine + H2O <=> S-Ribosyl-L-homocysteine + Adenine (R00194, EC 3.2.2.9). Catalysed by adenosylhomocysteine nucleosidase: mtnN (SAMEA4384403_1160).
4) S-Ribosyl-L-homocysteine => L-Homocysteine. S-Ribosyl-L-homocysteine <=> (S)-4,5-Dihydroxypentane-2,3-dione + L-Homocysteine (R01291, EC 4.4.1.21). Catalysed by S-ribosylhomocysteine lyase: luxS (SAMEA4384403_0611).
5) L-Homocysteine => L-Cystathionine. O-Acetyl-L-serine + L-Homocysteine <=> L-Cystathionine + Acetate (R10305, EC 2.5.1.134). Catalysed by cystathionine beta-synthase (O-acetyl-L-serine): mccA (SAMEA4384403_2190).
6) L-Cystathionine => L-Cysteine. L-Cystathionine + H2O <=> L-Cysteine + Ammonia + 2-Oxobutanoate (R01001, EC 4.4.1.1). Catalysed by cystathionine gamma-lyase / homocysteine desulfhydrase: metB2 (SAMEA4384403_2191).

[Ornithine biosynthesis, glutamate => ornithine (module M00028, partly present)]
1) L-Glutamate => N-Acetyl-L-glutamate. Acetyl-CoA + L-Glutamate <=> CoA + N-Acetyl-L-glutamate (R00259, EC 2.3.1.1). Catalysed by glutamate N-acetyltransferase / amino-acid N-acetyltransferase: argJ (SAMEA4384403_0882).
2) N-Acetyl-L-glutamate => N-Acetyl-L-glutamate 5-phosphate. ATP + N-Acetyl-L-glutamate <=> ADP + N-Acetyl-L-glutamate 5-phosphate (R02649, EC 2.7.2.8). Catalysed by acetylglutamate kinase: argB (SAMEA4384403_0883).
3) N-Acetyl-L-glutamate 5-phosphate => N-Acetyl-L-glutamate 5-semialdehyde. N-Acetyl-L-glutamate 5-semialdehyde + Orthophosphate + NADP+ <=> N-Acetyl-L-glutamate 5-phosphate + NADPH + H+ (R03443, EC 1.2.1.38). Catalysed by N-acetyl-gamma-glutamyl-phosphate reductase: argC (SAMEA4384403_0881).
4) N-Acetyl-L-glutamate 5-semialdehyde => N-Acetylornithine. Reaction R02283. No gene is listed for this step.
5) N-Acetylornithine => L-Ornithine. N-Acetylornithine + L-Glutamate <=> L-Ornithine + N-Acetyl-L-glutamate (R02282, EC 2.3.1.35). Catalysed by glutamate N-acetyltransferase / amino-acid N-acetyltransferase: argJ.

[Phenylalanine biosynthesis, chorismate => phenylpyruvate => phenylalanine (module M00024, partly present)]
1) Chorismate <=> Prephenate (R01715, EC 5.4.99.5). Catalysed by chorismate mutase: SAMEA4384403_1117; 3-deoxy-7-phosphoheptulonate synthase / chorismate mutase: aroA_1.
2) Prephenate => Phenylpyruvate. Prephenate <=> Phenylpyruvate + H2O + CO2 (R01373, EC 4.2.1.51). Catalysed by prephenate dehydratase: pheA (SAMEA4384403_0768).
3) Phenylpyruvate => L-Phenylalanine. L-Phenylalanine + 2-Oxoglutarate <=> Phenylpyruvate + L-Glutamate (R00694, EC 2.6.1.9). Catalysed by histidinol-phosphate aminotransferase: hisC_1, hisC_2.

[Tyrosine biosynthesis, chorismate => HPP => tyrosine (module M00025, partly present)]
1) Chorismate => Prephenate. Reaction R01715 (SAMEA4384403_1117, aroA_1), as in step 1 of module M00024.
2) Prephenate => 3-(4-Hydroxyphenyl)pyruvate. Prephenate + NAD+ <=> 3-(4-Hydroxyphenyl)pyruvate + CO2 + NADH + H+ (R01728, EC 1.3.1.12). Catalysed by prephenate dehydrogenase: tyrC (SAMEA4384403_1407).
3) 3-(4-Hydroxyphenyl)pyruvate => L-Tyrosine. L-Tyrosine + 2-Oxoglutarate <=> 3-(4-Hydroxyphenyl)pyruvate + L-Glutamate (R00734, EC 2.6.1.9). Catalysed by histidinol-phosphate aminotransferase: hisC_1, hisC_2.

[Isoleucine biosynthesis, pyruvate => 2-oxobutanoate (module M00535, partly present)]
1) Pyruvate => (R)-2-Methylmalate. Reaction R07399. No gene is listed for this step.
2) (R)-2-Methylmalate => 2-Methylmaleate. (R)-2-Methylmalate <=> 2-Methylmaleate + H2O (R03896, EC 4.2.1.35). Catalysed by 3-isopropylmalate/(R)-2-methylmalate dehydratase large subunit: leuC (SAMEA4384403_0696); 3-isopropylmalate/(R)-2-methylmalate dehydratase small subunit: leuD (SAMEA4384403_0695).
3) 2-Methylmaleate => D-erythro-3-Methylmalate. 2-Methylmaleate + H2O <=> D-erythro-3-Methylmalate (R03898, EC 4.2.1.35). Catalysed by 3-isopropylmalate/(R)-2-methylmalate dehydratase large subunit: leuC; 3-isopropylmalate/(R)-2-methylmalate dehydratase small subunit: leuD.
4) D-erythro-3-Methylmalate => 2-Oxobutanoate. 2-Oxobutanoate + CO2 + NADH + H+ <=> D-erythro-3-Methylmalate + NAD+ (R00994, EC 1.1.1.85). Catalysed by 3-isopropylmalate dehydrogenase: leuB (SAMEA4384403_0697).

[Formaldehyde assimilation, ribulose monophosphate pathway (module M00345, partly present)]
1) D-Ribulose 5-phosphate + Formaldehyde <=> D-arabino-Hex-3-ulose 6-phosphate. Reaction R05338. No gene is listed for this step.
2) D-arabino-Hex-3-ulose 6-phosphate <=> D-Fructose 6-phosphate. Reaction R05339. No gene is listed for this step.
3) D-Fructose 6-phosphate <=> D-Fructose 1,6-bisphosphate. ATP + D-Fructose 6-phosphate <=> ADP + D-Fructose 1,6-bisphosphate (R00756, EC 2.7.1.11). Catalysed by 6-phosphofructokinase 1: pfkA (SAMEA4384403_1054).
4) D-Fructose 1,6-bisphosphate <=> D-Glyceraldehyde 3-phosphate. D-Fructose 1,6-bisphosphate <=> Glycerone phosphate + D-Glyceraldehyde 3-phosphate (R01068, EC 4.1.2.13). Catalysed by fructose-bisphosphate aldolase, class I: fda (SAMEA4384403_0224); fructose-bisphosphate aldolase, class II: fba (SAMEA4384403_0629).

[Further reactions]
- N-Succinyl-LL-2,6-diaminoheptanedioate => LL-2,6-Diaminoheptanedioate. N-Succinyl-LL-2,6-diaminoheptanedioate + H2O <=> Succinate + LL-2,6-Diaminoheptanedioate (R02734, EC 3.5.1.18). Catalysed by succinyl-diaminopimelate desuccinylase: SAMEA4384403_0986.
- L-Threonine => 2-Oxobutanoate. L-Threonine <=> 2-Oxobutanoate + Ammonia (R00996, EC 4.3.1.19). Catalysed by threonine dehydratase: ilvA-2 (SAMEA4384403_0694).
- L-Arginine => L-Ornithine + Urea. L-Arginine + H2O <=> L-Ornithine + Urea (R00551, EC 3.5.3.1). Catalysed by arginase: arg (SAMEA4384403_0363).
- O-Phospho-L-homoserine => L-Threonine. O-Phospho-L-homoserine + H2O <=> L-Threonine + Orthophosphate (R01466, EC 4.2.3.1). Catalysed by threonine synthase: thrC (SAMEA4384403_1461).
- (S)-1-Pyrroline-5-carboxylate => L-Proline. L-Proline + NADP+ <=> (S)-1-Pyrroline-5-carboxylate + NADPH + H+ (R01251, EC 1.5.1.2). Catalysed by pyrroline-5-carboxylate reductase: proC (SAMEA4384403_1274).
- 3-Phospho-D-glycerate <=> 3-Phosphonooxypyruvate. 3-Phospho-D-glycerate + NAD+ <=> 3-Phosphonooxypyruvate + NADH + H+ (R01513, EC 1.1.1.95). Catalysed by D-3-phosphoglycerate dehydrogenase / 2-oxoglutarate reductase: serA (SAMEA4384403_1020).
- L-Arogenate => L-Phenylalanine. L-Arogenate <=> L-Phenylalanine + H2O + CO2 (R00691, EC 4.2.1.51). Catalysed by prephenate dehydratase: pheA.
- D-Ribose 5-phosphate => 5-Phospho-alpha-D-ribose 1-diphosphate. ATP + D-Ribose 5-phosphate <=> AMP + 5-Phospho-alpha-D-ribose 1-diphosphate (R01049, EC 2.7.6.1). Catalysed by ribose-phosphate pyrophosphokinase: prs (SAMEA4384403_2377).
- Pyruvate => Oxaloacetate. ATP + Pyruvate + HCO3- <=> ADP + Orthophosphate + Oxaloacetate (R00344, EC 6.4.1.1). Catalysed by pyruvate carboxylase: pyc (SAMEA4384403_1710).
- 3-Methyl-2-oxobutanoic acid => alpha-Isopropylmalate. alpha-Isopropylmalate + CoA <=> Acetyl-CoA + 3-Methyl-2-oxobutanoic acid + H2O (R01213, EC 2.3.3.13). Catalysed by 2-isopropylmalate synthase: leuA (SAMEA4384403_0698).
- alpha-Isopropylmalate => (2R,3S)-3-Isopropylmalate. (2R,3S)-3-Isopropylmalate <=> alpha-Isopropylmalate (R10170, EC 4.2.1.33). Catalysed by 3-isopropylmalate/(R)-2-methylmalate dehydratase large subunit: leuC; 3-isopropylmalate/(R)-2-methylmalate dehydratase small subunit: leuD.
- (2R,3S)-3-Isopropylmalate => 4-Methyl-2-oxopentanoate. (2R,3S)-3-Isopropylmalate + NAD+ <=> 4-Methyl-2-oxopentanoate + CO2 + NADH + H+ (R10052, EC 1.1.1.85). Catalysed by 3-isopropylmalate dehydrogenase: leuB.
- L-Glutamate => L-Glutamine. ATP + L-Glutamate + Ammonia <=> ADP + Orthophosphate + L-Glutamine (R00253, EC 6.3.1.2). Catalysed by glutamine synthetase: glnA (SAMEA4384403_1487).
- L-Glutamine => L-Glutamate. 2 L-Glutamate + NADP+ <=> L-Glutamine + 2-Oxoglutarate + NADPH + H+ (R00114, EC 1.4.1.13). Catalysed by glutamate synthase (NADPH) large chain: gltB_2 (SAMEA4384403_2418); glutamate synthase (NADPH) small chain: gltD (SAMEA4384403_2417).
- Glycine <=> L-Serine. 5,10-Methylenetetrahydrofolate + Glycine + H2O <=> Tetrahydrofolate + L-Serine (R00945, EC 2.1.2.1). Catalysed by glycine hydroxymethyltransferase: glyA (SAMEA4384403_0642).
- L-Serine => Pyruvate. L-Serine <=> Pyruvate + Ammonia (R00220, EC 4.3.1.17, 4.3.1.19). Catalysed by L-serine dehydratase: sdhA_1 (SAMEA4384403_1589), sdhB_1 (SAMEA4384403_1590); threonine dehydratase: ilvA-2.
- (S)-1-Pyrroline-5-carboxylate => L-Proline. L-Proline + NAD+ <=> (S)-1-Pyrroline-5-carboxylate + NADH + H+ (R01248, EC 1.5.1.2). Catalysed by pyrroline-5-carboxylate reductase: proC.
- O-Phospho-L-serine => L-Cysteine. O-Phospho-L-serine + Hydrogen sulfide <=> L-Cysteine + Orthophosphate (R07274, EC 2.5.1.47). Catalysed by cysteine synthase: cysK.
- L-Histidinol => L-Histidine. L-Histidinol + 2 NAD+ + H2O <=> L-Histidine + 2 NADH + 2 H+ (R01158, EC 1.1.1.23). Catalysed by histidinol dehydrogenase: hisD.
- L-Leucine <=> 4-Methyl-2-oxopentanoate. L-Leucine + 2-Oxoglutarate <=> 4-Methyl-2-oxopentanoate + L-Glutamate (R01090, EC 2.6.1.42). Catalysed by branched-chain amino acid aminotransferase: ilvE.

[Modules complete in this genome]
- Valine/isoleucine biosynthesis, pyruvate => valine / 2-oxobutanoate => isoleucine (M00019)
- Cysteine biosynthesis, serine => cysteine (M00021)
- Shikimate pathway, phosphoenolpyruvate + erythrose-4P => chorismate (M00022)
- Tryptophan biosynthesis, chorismate => tryptophan (M00023)
- Citrate cycle, first carbon oxidation, oxaloacetate => 2-oxoglutarate (M00010)
- Glycolysis, core module involving three-carbon compounds (M00002)
- PRPP biosynthesis, ribose-5P => PRPP (M00005)
- Pentose phosphate pathway, non-oxidative phase, fructose-6P => ribose-5P (M00007)
- Methionine biosynthesis, aspartate => homoserine => methionine (M00017)
- Threonine biosynthesis, aspartate => homoserine => threonine (M00018)
- Isoleucine biosynthesis, threonine => 2-oxobutanoate => isoleucine (M00570)
- Leucine biosynthesis, 2-oxoisovalerate => 2-oxoisocaproate (M00432)
- Arginine biosynthesis, ornithine => arginine (M00844)
